# Cardiolipin Biosynthesis CL(11:0/20:0/23:0/25:0) (SMP0259905)

Organism: Mus musculus
Category: Metabolite Pathway / Metabolic

## Summary
Cardiolipin (CL) is an important component of the inner mitochondrial membrane where it constitutes about 20% of the total lipid composition. It is essential for the optimal function of numerous enzymes that are involved in mitochondrial energy metabolism (Wikipedia). Cardiolipin biosynthesis occurs mainly in the mitochondria, but there also exists an alternative synthesis route for CDP-diacylglycerol that takes place in the endoplasmic reticulum. This second route may supplement this pathway. All membrane-localized enzymes are coloured dark green in the image. First, dihydroxyacetone phosphate (or glycerone phosphate) from glycolysis is used by the cytosolic enzyme glycerol-3-phosphate dehydrogenase [NAD(+)] to synthesize sn-glycerol 3-phosphate. Second, the mitochondrial outer membrane enzyme glycerol-3-phosphate acyltransferase esterifies an acyl-group to the sn-1 position of sn-glycerol 3-phosphate to form 1-acyl-sn-glycerol 3-phosphate (lysophosphatidic acid or LPA). Third, the enzyme 1-acyl-sn-glycerol-3-phosphate acyltransferase converts LPA into phosphatidic acid (PA or 1,2-diacyl-sn-glycerol 3-phosphate) by esterifying an acyl-group to the sn-2 position of the glycerol backbone. PA is then transferred to the inner mitochondrial membrane to continue cardiolipin synthesis. Fourth, magnesium-dependent phosphatidate cytidylyltransferase catalyzes the conversion of PA into CDP-diacylglycerol. Fifth, CDP-diacylglycerol--glycerol-3-phosphate 3-phosphatidyltransferase synthesizes phosphatidylglycerophosphate (PGP). Sixth, phosphatidylglycerophosphatase and protein-tyrosine phosphatase dephosphorylates PGP to form phosphatidylglycerol (PG). Last, cardiolipin synthase catalyzes the synthesis of cardiolipin by transferring a phosphatidyl group from a second CDP-diacylglycerol to PG. It requires a divalent metal cation cofactor.

## References
PMID 3027100, PMID 3755721, PMID 3015943, PMID 1721057, PMID 16682971, PMID 16141072